Pyrimidine metabolism in Roseburia inulinivorans (metagenomic species pangenome msp_0072)
Subsystem of Gut microbiome atlas model msp_0072, a genome-scale metabolic model of Roseburia inulinivorans (metagenomic species pangenome msp_0072). It holds 50 reactions.
The model file names no subsystems; reactions are grouped by the subsystem or pathway that their identifiers have in BiGG, VMH, KEGG or MetaCyc, so a group may be only a fragment of its pathway.

reaction | equation | compartment | EC | gene rule | PMID
rxn00107 | ATP + 2'-Deoxy-5-hydroxymethylcytidine-5'-diphosphate <-> ADP + 2'-Deoxy-5-hydroxymethylcytidine-5'-triphosphate | cytosol | 2.7.4.6 | - | -
rxn00117: ATP:nucleoside-diphosphate phosphatransferase | ATP + UDP <-> ADP + UTP | cytosol | 2.7.4.6 | - | -
rxn00368: UTP:cytidine 5'-phosphotransferase | UTP + Cytidine -> UDP + CMP | cytosol | 2.7.1.48 | - | -
rxn00410: UTP:ammonia ligase(ADP-forming) | ATP + NH3 + UTP <-> ADP + Phosphate + CTP + 2 H+ | cytosol | 6.3.4.2 | - | -
rxn00409: ATP:nucleoside-diphosphate phosphatransferase | ATP + CDP <-> ADP + CTP | cytosol | 2.7.4.6 | - | -
rxn00412: UTP:ammonia ligase(ADP-forming) | H2O + ATP + L-Glutamine + UTP -> ADP + Phosphate + L-Glutamate + CTP + 2 H+ | cytosol | 6.3.4.2 | - | -
rxn00712: UTP:uridine 5'-phosphotransferase | UTP + Uridine -> UDP + UMP | cytosol | 2.7.1.48 | - | -
rxn00119: ATP:nucleoside-phosphate phosphotransferase | ATP + UMP <-> ADP + UDP | cytosol | 2.7.4.4, 2.7.4.14, 2.7.4.22, 2.7.4.- | - | -
rxn00708: Uridine 5'-monophosphate phosphohydrolase | H2O + UMP -> Phosphate + H+ + Uridine | cytosol | 3.1.3.5, 3.1.3.5 | - | -
rxn00709: ATP:uridine 5'-phosphotransferase | ATP + Uridine -> ADP + UMP | cytosol | 2.7.1.48 | - | -
rxn00710: Orotidine-5'-phosphate carboxy-lyase | H+ + Orotidylic acid <-> CO2 + UMP | cytosol | 4.1.1.23 | - | -
rxn00713: GTP:uridine 5'-phosphotransferase | GTP + Uridine -> GDP + UMP | cytosol | 2.7.1.48 | - | -
rxn00715: ITP:uridine 5'-phosphotransferase | ITP + Uridine -> IDP + UMP | cytosol | 2.7.1.48 | - | -
rxn01366: Uridine:orthophosphate ribosyltransferase | Phosphate + H+ + Uridine <-> Uracil + Ribose 1-phosphate | cytosol | 2.4.2.2, 2.4.2.3 | - | -
rxn00711: UMP:pyrophosphate phosphoribosyltransferase | Uracil + PRPP -> PPi + UMP | cytosol | 2.4.2.9 | - | -
rxn01799: deoxyuridine:orthophosphate 2-deoxy-D-ribosyltransferase | Phosphate + H+ + Deoxyuridine <-> Uracil + deoxyribose-1-phosphate | cytosol | 2.4.2.1, 2.4.2.4, 2.4.2.23, 2.4.2.2 | - | -
rxn01370: dGTP:uridine 5'-phosphotransferase | dGTP + Uridine -> UMP + dGDP | cytosol | 2.7.1.48 | - | -
rxn01679: dUTP:uridine 5'-phosphotransferase | Uridine + dUTP -> UMP + dUDP | cytosol | 2.7.1.48 | - | -
rxn01678: ATP:nucleoside-diphosphate phosphatransferase | ATP + dUDP <-> ADP + dUTP | cytosol | 2.7.4.6 | - | -
rxn01519: dUTP nucleotidohydrolase | H2O + dUTP -> PPi + dUMP | cytosol | 3.6.1.19, 3.6.1.23 | - | -
rxn01521: 5'-nucleotidase (dUMP) | H2O + dUMP -> Phosphate + H+ + Deoxyuridine | cytosol | 3.1.3.5, 3.1.3.5 | - | -
rxn01518: ATP:deoxyuridine 5'-phosphotransferase | ATP + Deoxyuridine -> ADP + dUMP | cytosol | 2.7.1.21 | - | -
rxn01706: dUTP:cytidine 5'-phosphotransferase | dUTP + Cytidine -> CMP + dUDP | cytosol | 2.7.1.48 | - | -
rxn05236: Ribonucleotide reductase: UTP | UTP + trdrd -> H2O + dUTP + trdox | cytosol | 1.17.4.2 | - | -
rxn00362: Cytidine-5'-monophosphate phosphoribo(deoxyribo)hydrolase | H2O + CMP <-> ribose-5-phosphate + Cytosine | cytosol | 3.2.2.10 | - | -
rxn00717: Cytosine aminohydrolase | H2O + H+ + Cytosine -> NH3 + Uracil | cytosol | 3.5.4.1 | - | -
rxn00363: Cytidine-5'-monophosphate phosphohydrolase | H2O + CMP -> Phosphate + H+ + Cytidine | cytosol | 3.1.3.5, 3.1.3.5 | - | -
rxn00365: ATP:cytidine 5'-phosphotransferase | ATP + Cytidine -> ADP + CMP | cytosol | 2.7.1.48 | - | -
rxn00369: GTP:cytidine 5'-phosphotransferase | GTP + Cytidine -> GDP + CMP | cytosol | 2.7.1.48 | - | -
rxn00707: ITP:cytidine 5'-phosphotransferase | ITP + Cytidine -> CMP + IDP | cytosol | 2.7.1.48 | - | -
rxn01368: Cytidine aminohydrolase | H2O + H+ + Cytidine -> NH3 + Uridine | cytosol | 3.5.4.5 | - | -
rxn01510: dGTP:cytidine 5'-phosphotransferase | dGTP + Cytidine -> CMP + dGDP | cytosol | 2.7.1.48 | - | -
rxn00364: ATP:CMP phosphotransferase | ATP + CMP <-> ADP + CDP | cytosol | 2.7.4.14 | - | -
rxn00414: Carbon-dioxide:L-glutamine amido-ligase (ADP-forming, | H2O + 2 ATP + L-Glutamine + H2CO3 -> 2 ADP + Phosphate + L-Glutamate + H+ + Carbamoylphosphate | cytosol | 6.3.5.5 | - | -
rxn01018: Carbamoyl-phosphate:L-aspartate carbamoyltransferase | L-Aspartate + Carbamoylphosphate -> Phosphate + 2 H+ + N-Carbamoyl-L-aspartate | cytosol | 2.1.3.2 | - | -
rxn01465: (S)-Dihydroorotate amidohydrolase | H2O + S-Dihydroorotate <-> H+ + N-Carbamoyl-L-aspartate | cytosol | 3.5.2.3 | - | -
rxn00714: P1,P4-Bis(5'-nucleosyl)-tetraphosphate nucleotidohydrolase | H2O + UppppU -> UTP + UMP | cytosol | 3.6.1.17 | - | -
rxn01025: 5-Methylcytosine aminohydrolase | H2O + H+ + 5-Methylcytosine -> NH3 + Thymine | cytosol | 3.5.4.1 | - | -
rxn06247: Nucleoside:purine(pyrimidine) deoxy-D-ribosyltransferase | Thymidine + Base <-> Thymine + 2-Deoxy-D-ribosyl-base | cytosol | 2.4.2.6 | - | -
rxn01513: ATP:dTMP phosphotransferase | ATP + dTMP <-> ADP + dTDP | cytosol | 2.7.4.12, 2.7.4.9 | - | -
rxn01800: Deoxycytidine aminohydrolase | H2O + H+ + Deoxycytidine -> NH3 + Deoxyuridine | cytosol | 3.5.4.14, 3.5.4.5 | - | -
rxn02375: ATP:pseudouridine 5'-phosphotransferase | ATP + Pseudouridine -> ADP + Pseudouridine 5'-phosphate | cytosol | 2.7.1.83 | - | -
rxn02522: 2',3'-Cyclic UMP 3'-nucleotidohydrolase | H2O + 2',3'-Cyclic UMP -> 3'-UMP | cytosol | 3.1.4.16 | - | -
rxn01367: Uridine 3'-monophosphate phosphohydrolase | H2O + 3'-UMP -> Phosphate + H+ + Uridine | cytosol | 3.1.3.6 | - | -
rxn02762: 2',3'-Cyclic CMP 3'-nucleotidohydrolase | H2O + 2',3'-Cyclic CMP -> 3'-CMP | cytosol | 3.1.4.16 | - | -
rxn01704: Cytidine 3'-phosphate phosphohydrolase | H2O + 3'-CMP -> Phosphate + H+ + Cytidine | cytosol | 3.1.3.6 | - | -
rxn05289: TRDR | NADP + trdrd -> NADPH + H+ + trdox | cytosol | 1.6.4.5, 1.8.1.9 | - | -
rxn01360: (S)-Dihydroorotate:oxygen oxidoreductase | O2 + S-Dihydroorotate -> H2O2 + Orotate | cytosol | 1.3.3.1, 1.3.99.11 | - | -
rxn01361: (S)-Dihydroorotate:(acceptor) oxidoreductase | NADH + H+ + Orotate -> NAD + S-Dihydroorotate | cytosol | 1.3.1.14, 1.3.99.11, 1.3.3.2 | - | -
rxn01362: Orotidine-5'-phosphate:pyrophosphate phosphoribosyltransferase | PRPP + Orotate -> PPi + Orotidylic acid | cytosol | 2.4.2.10 | - | -